Folate biosynthesis in an organism or community that the file does not name
Subsystem of SRR9206127.asm1 (Gibbons-Lab/2021_microbiome_course_data), a genome-scale metabolic model of an organism or community that the file does not name. It holds 6 reactions and 3 genes.
The model file names no subsystems; reactions are grouped by the subsystem or pathway that their identifiers have in BiGG, VMH, KEGG or MetaCyc, so a group may be only a fragment of its pathway.

1. Dihydrofolate:NAD+ oxidoreductase, EC 1.5.1.3
   Folate + H+ + NADH → 7,8-Dihydrofolate + NAD+  (cytosol)
   Genes: k141_1_100 or k141_1_101

2. Dihydroneopterin aldolase
   Dihydroneopterin → 2 Amino 4 hydroxy 6 hydroxymethyl 7 8 dihydropteridine + Glycolaldehyde  (cytosol)

3. Dihydropteroate synthase
   2 Amino 4 hydroxy 6 hydroxymethyl 7 8 dihydropteridine + 4-Aminobenzoate → Dihydropteroate + H2O  (cytosol)
   Genes: k141_59_204

4. PABB, EC 2.6.1.85
   Chorismate + Ammonium → 4-amino-4-deoxychorismate + H2O  (cytosol)

5. 5,6,7,8-Tetrahydrofolate:NAD+ oxidoreductase, EC 1.5.1.3
   Folate + 2 H+ + 2 NADH → 2 NAD+ + 5,6,7,8-Tetrahydrofolate  (cytosol)
   Genes: k141_1_100 or k141_1_101

6. 5,6,7,8-Tetrahydrofolate:NADP+ oxidoreductase, EC 1.5.1.3
   Folate + 2 H+ + 2 NADPH → 2 NADP+ + 5,6,7,8-Tetrahydrofolate  (cytosol)
   Genes: k141_1_100 or k141_1_101